AGORA2 Staphylococcus epidermidis W23144: genome-scale metabolic model of Staphylococcus epidermidis W23144 (version 2.01)
AGORA2 reconstructs the metabolism of human-associated microbes: drafts from KBase/ModelSEED refined with the DEMETER pipeline (Heinken et al. 2023, PMID 36658342).

The model has 1651 reactions, 1566 metabolites and 1055 genes. Metabolites by compartment: cytosol 1395, extracellular space 171.

Subsystems (reactions, genes):
- Exchange/demand reaction: 182, 121
- Glycerophospholipid metabolism: 178, 71
- Transport, extracellular: 169, 118
- Fatty acid synthesis: 120, 15
- Cell wall biosynthesis: 81, 46
- Nucleotide interconversion: 60, 48
- Valine, leucine, and isoleucine metabolism: 36, 37
- Arginine and proline metabolism: 34, 50
- Xenobiotics metabolism: 33, 31
- Glycolysis/gluconeogenesis: 32, 60
- Pyruvate metabolism: 29, 47
- Folate metabolism: 27, 32
- Pentose phosphate pathway: 25, 39
- Ubiquinone and other terpenoid-quinone biosynthesis: 24, 9
- Methionine and cysteine metabolism: 24, 30
- Citric acid cycle: 23, 27
- Fatty acid oxidation: 23, 20
- Pyrimidine synthesis: 23, 25
- Glycine, serine, alanine, and threonine metabolism: 22, 37
- Peptide metabolism: 18, 4
- Flavonoid, isoflavonoid, and polyphenol metabolism: 16, 16
- Reactions with no subsystem: 15, 33
- Miscellaneous: 14, 26
- Fructose and mannose metabolism: 14, 21
- Histidine metabolism: 14, 23
- Pyrimidine catabolism: 13, 13
- Tryptophan metabolism: 13, 19
- Vitamin B12 metabolism: 13, 5
- Lysine metabolism: 13, 17
- Aminosugar metabolism: 13, 19
- NAD metabolism: 13, 12
- Purine catabolism: 12, 14
- Phenylalanine metabolism: 12, 16
- Starch and sucrose metabolism: 12, 6
- CoA synthesis: 11, 20
- Propanoate metabolism: 11, 18
- Purine synthesis: 11, 19
- Alanine and aspartate metabolism: 11, 16
- Glutathione metabolism: 10, 11
- Glutamate metabolism: 10, 14
- Biotin metabolism: 10, 14
- Vitamin B2 metabolism: 10, 13
- Terpenoid backbone biosynthesis: 10, 10
- Heme synthesis: 10, 10
- Thiamine metabolism: 10, 20
- Pentose and glucuronate interconversions: 9, 12
- Urea cycle: 9, 19
- Beta-alanine metabolism: 8, 17
- Glyoxylate and dicarboxylate metabolism: 7, 13
- Butanoate metabolism: 7, 12
- Tyrosine metabolism: 7, 14
- Drug metabolism: 7, 5
- Sulfur metabolism: 7, 16
- Squalene and cholesterol synthesis: 7, 17
- Vitamin B6 metabolism: 6, 7
- Galactose metabolism: 6, 11
- Inositol phosphate metabolism: 6, 5
- Nucleotide salvage pathway: 4, 7
- Phenylpropanoid biosynthesis: 4, 2
- Nucleotide sugar metabolism: 4, 7
- Bile acid metabolism: 4, 11
- Cholesterol metabolism: 4, 4
- O-glycan degradation: 4, 1
- Vitamin A metabolism: 4, 7
- Unassigned: 4, 5
- Tetrahydrobiopterin metabolism: 3, 3
- Sphingolipid metabolism: 3, 3
- Bile acid synthesis: 3, 6
- Fatty acid biosynthesis: 3, 5
- Naphthalene degradation: 3, 1
- Nitrogen metabolism: 3, 2
- Selenoamino acid metabolism: 3, 6
- ROS detoxification: 3, 7
- Polycyclic aromatic hydrocarbon degradation: 2, 1
- Benzoate degradation: 2, 2
- Zeatin biosynthesis: 2, 2
- D-Arginine and D-ornithine metabolism: 2, 1
- Toluene degradation: 2, 6
- Aminobenzoate degradation: 2, 4
- Methane metabolism: 2, 2
- Plant polysaccharide degradation: 2, 2
- N-glycan degradation: 2, 1
- Atrazine degradation: 2, 4
- C5-branched dibasic acid metabolism: 2, 4
- tRNA Charging: 2, 3
- Geraniol degradation: 2, 7
- Taurine and hypotaurine metabolism: 2, 3
- Histone phosphorylation: 2, 4
- Limonene and pinene degradation: 2, 2
- Isoquinoline alkaloid biosynthesis: 2, 3
- Others: 2, 4
- Indole alkaloid biosynthesis: 1, 1
- Steroid metabolism: 1, 5
- Nicotine degradation: 1, 1
- Arachidonic acid metabolism: 1, 2
- Biosynthesis of siderophore group nonribosomal peptides: 1, 1
- Lipopolysaccharide biosynthesis: 1, 2
- Cyanoamino acid metabolism: 1, 4
- Oxidative phosphorylation: 1, 2
- Lipoate metabolism: 1, 1